A KEGG organism pathway
Organism: Acidiphilium multivorum (Prokaryotes > Bacteria > Alphaproteobacteria > Acidiphilium)
Projected from a reference pathway through KEGG orthologs, so not all of it need apply to this organism.
Only part of this genome's gene assignments is listed here. (part 8 of 8)

[Further reactions]
L-Normetanephrine <=> 3-Methoxy-4-hydroxyphenylglycolaldehyde. L-Normetanephrine + H2O + Oxygen <=> 3-Methoxy-4-hydroxyphenylglycolaldehyde + Ammonia + Hydrogen peroxide (R04893, EC 1.4.3.4). Catalysed by monoamine oxidase: ACMV_22140.
Creatinine <=> N-Methylhydantoin. Creatinine + H2O <=> N-Methylhydantoin + Ammonia (R02922, EC 3.5.4.21). Catalysed by cytosine/creatinine deaminase: codA.
L-Glutamate 5-semialdehyde <=> L-Glutamate. L-Glutamate 5-semialdehyde + NAD+ + H2O <=> L-Glutamate + NADH + H+ (R00245, EC 1.2.1.88). Catalysed by RHH-type transcriptional regulator, proline utilization regulon repressor / proline dehydrogenase / delta 1-pyrroline-5-carboxylate dehydrogenase: putA.
3'-Phosphoadenylyl sulfate <=> Adenylyl sulfate. 3'-Phosphoadenylyl sulfate + H2O <=> Adenylyl sulfate + Orthophosphate (R00508, EC 3.1.3.7). Catalysed by 3'(2'), 5'-bisphosphate nucleotidase: cysQ (ACMV_07000).
D-Tagatose <=> D-Tagatose 6-phosphate. ATP + D-Tagatose <=> ADP + D-Tagatose 6-phosphate (R02927, EC 2.7.1.101). Catalysed by tagatose kinase: ACMV_05500.
sn-Glycerol 3-phosphate <=> Glycerone phosphate. sn-Glycerol 3-phosphate + NAD+ <=> Glycerone phosphate + NADH + H+ (R00842, EC 1.1.1.94). Catalysed by glycerol-3-phosphate dehydrogenase (NAD(P)+): gpsA (ACMV_15300).
sn-Glycerol 3-phosphate <=> Glycerone phosphate. sn-Glycerol 3-phosphate + NADP+ <=> Glycerone phosphate + NADPH + H+ (R00844, EC 1.1.1.94). Catalysed by glycerol-3-phosphate dehydrogenase (NAD(P)+): gpsA.
sn-Glycerol 3-phosphate <=> Glycerol. ATP + Glycerol <=> ADP + sn-Glycerol 3-phosphate (R00847, EC 2.7.1.30). Catalysed by glycerol kinase: glpK (ACMV_27110).
sn-Glycerol 3-phosphate <=> Glycerone phosphate. sn-Glycerol 3-phosphate + FAD <=> Glycerone phosphate + FADH2 (R00848, EC 1.1.5.3). Catalysed by glycerol-3-phosphate dehydrogenase: glpD (ACMV_27120).
N-Acetyl-D-glucosamine 6-phosphate <=> D-Glucosamine 6-phosphate. N-Acetyl-D-glucosamine 6-phosphate + H2O <=> D-Glucosamine 6-phosphate + Acetate (R02059, EC 3.5.1.25). Catalysed by N-acetylglucosamine-6-phosphate deacetylase: nagA_murQ (ACMV_14670).
3-(Methylthio)propanoate <=> 1,2-Dihydroxy-5-(methylthio)pent-1-en-3-one. 1,2-Dihydroxy-5-(methylthio)pent-1-en-3-one + Oxygen <=> 3-(Methylthio)propanoate + Formate + CO (R07363, EC 1.13.11.53). Catalysed by 1,2-dihydroxy-3-keto-5-methylthiopentene dioxygenase: mtnD.
1-Aminocyclopropane-1-carboxylate <=> 2-Oxobutanoate. 1-Aminocyclopropane-1-carboxylate + H2O <=> 2-Oxobutanoate + Ammonia (R00997, EC 3.5.99.7). Catalysed by 1-aminocyclopropane-1-carboxylate deaminase: acdS (ACMV_24830).
CDP-diacylglycerol <=> Phosphatidylglycerophosphate. CDP-diacylglycerol + sn-Glycerol 3-phosphate <=> CMP + Phosphatidylglycerophosphate (R01801, EC 2.7.8.5). Catalysed by CDP-diacylglycerol---glycerol-3-phosphate 3-phosphatidyltransferase: pgsA (ACMV_20660).
Phosphatidylglycerophosphate <=> Phosphatidylglycerol. Phosphatidylglycerophosphate + H2O <=> Phosphatidylglycerol + Orthophosphate (R02029, EC 3.1.3.27). Catalysed by phosphatidylglycerophosphatase A: pgpA (ACMV_21530).
Cardiolipin <=> Phosphatidylglycerol. 2 Phosphatidylglycerol <=> Cardiolipin + Glycerol (R07390, EC 2.7.8.-). Catalysed by cardiolipin synthase A/B: cls (ACMV_14780).
D-Glucose 6-phosphate <=> D-Fructose 6-phosphate (R00771, EC 5.3.1.9). Catalysed by transaldolase / glucose-6-phosphate isomerase: tal_pgi.
Glutathione <=> Cys-Gly. Glutathione + H2O <=> Cys-Gly + L-Glutamate (R00494, EC 3.4.19.13). Catalysed by gamma-glutamyltranspeptidase / glutathione hydrolase: ggt (ACMV_30790).
Cys-Gly <=> Glycine + L-Cysteine. Cys-Gly + H2O <=> L-Cysteine + Glycine (R00899, EC 3.4.11.2). Catalysed by aminopeptidase N: pepN (ACMV_23500).
Glutathione <=> (5-L-Glutamyl)-L-amino acid. Glutathione + L-Amino acid <=> Cys-Gly + (5-L-Glutamyl)-L-amino acid (R01262, EC 2.3.2.2). Catalysed by gamma-glutamyltranspeptidase / glutathione hydrolase: ggt.
Glutathione <=> R-S-Glutathione. RX + Glutathione <=> Halide + R-S-Glutathione (R03522, EC 2.5.1.18). Catalysed by glutathione S-transferase: gst (ACMV_02660).
R-S-Glutathione <=> R-S-Cysteinylglycine. R-S-Glutathione + H2O <=> R-S-Cysteinylglycine + L-Glutamate (R03916, EC 2.3.2.2). Catalysed by gamma-glutamyltranspeptidase / glutathione hydrolase: ggt.
R-S-Cysteinylglycine <=> S-Substituted L-cysteine. R-S-Cysteinylglycine + H2O <=> S-Substituted L-cysteine + Glycine (R04951, EC 3.4.11.2). Catalysed by aminopeptidase N: pepN.
Glutathione disulfide <=> Glutathione. 2 Glutathione + NADP+ <=> Glutathione disulfide + NADPH + H+ (R00115, EC 1.8.1.7). Catalysed by glutathione reductase (NADPH): gor (ACMV_22250).
L-Fuculose 1-phosphate <=> Glycerone phosphate. L-Fuculose 1-phosphate <=> Glycerone phosphate + (S)-Lactaldehyde (R02262, EC 4.1.2.17). Catalysed by L-fuculose-phosphate aldolase: fucA.
Peptide <=> L-Proline. Peptide + H2O <=> L-Proline + Peptide (R00135, EC 3.4.11.5). Catalysed by proline iminopeptidase: pip (ACMV_08490).
(R)-Malate <=> Pyruvate. (R)-Malate + NAD+ <=> Pyruvate + CO2 + NADH + H+ (R00215, EC 1.1.1.83). Catalysed by tartrate dehydrogenase/decarboxylase / D-malate dehydrogenase: ACMV_02070.
4-Hydroxy-2-oxoglutarate <=> Glyoxylate. 4-Hydroxy-2-oxoglutarate <=> Pyruvate + Glyoxylate (R00470, EC 4.1.3.42). Catalysed by 2-dehydro-3-deoxyphosphogluconate aldolase / (4S)-4-hydroxy-2-oxoglutarate aldolase: eda.
L-Asparagine <=> L-Aspartate. L-Asparagine + H2O <=> L-Aspartate + Ammonia (R00485, EC 3.5.1.1). Catalysed by L-asparaginase / beta-aspartyl-peptidase: iaaA (ACMV_17610).
L-Asparagine <=> L-Aspartate. ATP + L-Aspartate + L-Glutamine + H2O <=> AMP + Diphosphate + L-Asparagine + L-Glutamate (R00578, EC 6.3.5.4). Catalysed by asparagine synthase (glutamine-hydrolysing): asnB (ACMV_02920).
ITP <=> IMP. ITP + H2O <=> IMP + Diphosphate (R00720, EC 3.6.1.66, 3.6.1.8). Catalysed by nucleoside triphosphate diphosphatase: ACMV_18040.
ITP <=> IDP. ATP + IDP <=> ADP + ITP (R00722, EC 2.7.4.6). Catalysed by nucleoside-diphosphate kinase: ndk.
Ethanol <=> Acetaldehyde. Ethanol + NAD+ <=> Acetaldehyde + NADH + H+ (R00754, EC 1.1.1.1). Catalysed by alcohol dehydrogenase, propanol-preferring: adh.
D-Sorbitol <=> D-Fructose. D-Sorbitol + NAD+ <=> D-Fructose + NADH + H+ (R00875, EC 1.1.1.14). Catalysed by L-iditol 2-dehydrogenase: gutB.
D-Ribose <=> D-Ribose 5-phosphate. ATP + D-Ribose <=> ADP + D-Ribose 5-phosphate (R01051, EC 2.7.1.15). Catalysed by ribokinase: rbsK (ACMV_32170).
O-Acetyl-L-homoserine <=> L-Homocysteine. O-Acetyl-L-homoserine + Hydrogen sulfide <=> L-Homocysteine + Acetate (R01287, EC 2.5.1.49). Catalysed by O-acetylhomoserine (thiol)-lyase: metY.
Acyl-[acyl-carrier protein] <=> trans-2,3-Dehydroacyl-[acyl-carrier protein]. Acyl-[acyl-carrier protein] + NADP+ <=> trans-2,3-Dehydroacyl-[acyl-carrier protein] + NADPH + H+ (R01404, EC 1.3.1.10). Catalysed by enoyl-[acyl-carrier protein] reductase I: fabI.
5-Methylcytosine <=> Thymine. 5-Methylcytosine + H2O <=> Thymine + Ammonia (R01411, EC 3.5.4.1). Catalysed by cytosine/creatinine deaminase: codA.
D-Xylonate <=> 2-Dehydro-3-deoxy-D-xylonate. D-Xylonate <=> 2-Dehydro-3-deoxy-D-xylonate + H2O (R02429, EC 4.2.1.82). Catalysed by xylonate dehydratase: ACMV_01110.
Cob(I)alamin <=> Cobamide coenzyme. ATP + Cob(I)alamin <=> Triphosphate + Cobamide coenzyme (R01492, EC 2.5.1.17). Catalysed by cob(I)alamin adenosyltransferase: cobO.
(R)-S-Lactoylglutathione <=> (R)-Lactate. (R)-S-Lactoylglutathione + H2O <=> Glutathione + (R)-Lactate (R01736, EC 3.1.2.6). Catalysed by hydroxyacylglutathione hydrolase: gloB (ACMV_18250).
O-Acetyl-L-homoserine <=> L-Homoserine. Acetyl-CoA + L-Homoserine <=> CoA + O-Acetyl-L-homoserine (R01776, EC 2.3.1.31). Catalysed by homoserine O-acetyltransferase/O-succinyltransferase: metX.
O-Acetyl-L-homoserine <=> L-Homocysteine. O-Acetyl-L-homoserine + Thiosulfate + Thioredoxin + H+ <=> L-Homocysteine + Sulfite + Thioredoxin disulfide + Acetate (R02026). Catalysed by O-acetylhomoserine (thiol)-lyase: metY.
Imidazole-4-acetaldehyde <=> Imidazole-4-acetate. Imidazole-4-acetaldehyde + NAD+ + H2O <=> Imidazole-4-acetate + NADH + H+ (R04065, EC 1.2.1.3). Catalysed by aldehyde dehydrogenase (NAD+): ACMV_12940.
N-Methylhistamine <=> Methylimidazole acetaldehyde. N-Methylhistamine + H2O + Oxygen <=> Methylimidazole acetaldehyde + Ammonia + Hydrogen peroxide (R04674, EC 1.4.3.4). Catalysed by monoamine oxidase: ACMV_22140.
Nicotinamide D-ribonucleotide <=> NAD+. NAD+ + H2O <=> AMP + Nicotinamide D-ribonucleotide (R00103, EC 3.6.1.22, 3.6.1.9). Catalysed by NAD+ diphosphatase: ACMV_22460; nucleoside triphosphate diphosphatase: ACMV_18040.
Nicotinamide D-ribonucleotide <=> NAD+. ATP + Nicotinamide D-ribonucleotide <=> Diphosphate + NAD+ (R00137, EC 2.7.7.18). Catalysed by nicotinate-nucleotide adenylyltransferase: ACMV_15950.
Nicotinamide D-ribonucleotide <=> Nicotinate D-ribonucleotide. Nicotinamide D-ribonucleotide + H2O <=> Nicotinate D-ribonucleotide + Ammonia (R02322, EC 3.5.1.42). Catalysed by nicotinamide-nucleotide amidase: ACMV_21540.
L-Rhamnose <=> L-Rhamnulose (R02437, EC 5.3.1.14). Catalysed by L-rhamnose isomerase / sugar isomerase: rhaI (ACMV_33310).
L-Rhamnulose <=> L-Rhamnulose 1-phosphate. ATP + L-Rhamnulose <=> ADP + L-Rhamnulose 1-phosphate (R03014, EC 2.7.1.5). Catalysed by rhamnulokinase: rhaB.
(R)-S-Lactoylglutathione <=> Methylglyoxal. (R)-S-Lactoylglutathione <=> Glutathione + Methylglyoxal (R02530, EC 4.4.1.5). Catalysed by lactoylglutathione lyase: ACMV_27680.
beta-D-Fructose 6-phosphate <=> alpha-D-Glucose 6-phosphate. alpha-D-Glucose 6-phosphate <=> beta-D-Fructose 6-phosphate (R02740, EC 5.3.1.9). Catalysed by transaldolase / glucose-6-phosphate isomerase: tal_pgi.
2-Deoxy-D-ribose 5-phosphate <=> Deoxyribose. 2-Deoxy-D-ribose 5-phosphate + ADP <=> Deoxyribose + ATP (R02750, EC 2.7.1.15). Catalysed by ribokinase: rbsK.
3-Oxoacyl-[acyl-carrier protein] <=> (3R)-3-Hydroxyacyl-[acyl-carrier protein]. (3R)-3-Hydroxyacyl-[acyl-carrier protein] + NADP+ <=> 3-Oxoacyl-[acyl-carrier protein] + NADPH + H+ (R02767, EC 1.1.1.100). Catalysed by 3-oxoacyl-[acyl-carrier protein] reductase: ACMV_12990, fabG, ACMV_16850, ACMV_21010.
(3R)-3-Hydroxyacyl-[acyl-carrier protein] <=> trans-2,3-Dehydroacyl-[acyl-carrier protein]. (3R)-3-Hydroxyacyl-[acyl-carrier protein] <=> trans-2,3-Dehydroacyl-[acyl-carrier protein] + H2O (R10208, EC 4.2.1.59). Catalysed by 3-hydroxyacyl-[acyl-carrier-protein] dehydratase: fabZ.
UDP-N-acetylmuramoyl-L-alanine <=> UDP-N-acetylmuramoyl-L-alanyl-D-glutamate. ATP + UDP-N-acetylmuramoyl-L-alanine + D-Glutamate <=> ADP + Orthophosphate + UDP-N-acetylmuramoyl-L-alanyl-D-glutamate (R02783, EC 6.3.2.9). Catalysed by UDP-N-acetylmuramoylalanine--D-glutamate ligase: murD (ACMV_00850).
UDP-N-acetylmuramoyl-L-alanyl-gamma-D-glutamyl-L-lysine <=> UDPMurNAc(oyl-L-Ala-D-gamma-Glu-L-Lys-D-Ala-D-Ala). ATP + UDP-N-acetylmuramoyl-L-alanyl-gamma-D-glutamyl-L-lysine + D-Alanyl-D-alanine <=> ADP + Orthophosphate + UDPMurNAc(oyl-L-Ala-D-gamma-Glu-L-Lys-D-Ala-D-Ala) (R04573, EC 6.3.2.10). Catalysed by UDP-N-acetylmuramoyl-tripeptide--D-alanyl-D-alanine ligase: murF.
UDPMurNAc(oyl-L-Ala-D-gamma-Glu-L-Lys-D-Ala-D-Ala) <=> MurAc(oyl-L-Ala-D-gamma-Glu-L-Lys-D-Ala-D-Ala)-diphospho-undecaprenol. UDPMurNAc(oyl-L-Ala-D-gamma-Glu-L-Lys-D-Ala-D-Ala) + di-trans,poly-cis-Undecaprenyl phosphate <=> UMP + MurAc(oyl-L-Ala-D-gamma-Glu-L-Lys-D-Ala-D-Ala)-diphospho-undecaprenol (R05629, EC 2.7.8.13). Catalysed by phospho-N-acetylmuramoyl-pentapeptide-transferase: mraY.
MurAc(oyl-L-Ala-D-gamma-Glu-L-Lys-D-Ala-D-Ala)-diphospho-undecaprenol <=> Undecaprenyl-diphospho-N-acetylmuramoyl-(N-acetylglucosamine)-L-alanyl-gamma-D-glutamyl-L-lysyl-D-alanyl-D-alanine. MurAc(oyl-L-Ala-D-gamma-Glu-L-Lys-D-Ala-D-Ala)-diphospho-undecaprenol + UDP-N-acetyl-alpha-D-glucosamine <=> Undecaprenyl-diphospho-N-acetylmuramoyl-(N-acetylglucosamine)-L-alanyl-gamma-D-glutamyl-L-lysyl-D-alanyl-D-alanine + UDP (R05662, EC 2.4.1.227). Catalysed by UDP-N-acetylglucosamine--N-acetylmuramyl-(pentapeptide) pyrophosphoryl-undecaprenol N-acetylglucosamine transferase: murG.
5-Hydroxyindoleacetaldehyde <=> Serotonin. Serotonin + H2O + Oxygen <=> 5-Hydroxyindoleacetaldehyde + Ammonia + Hydrogen peroxide (R02908, EC 1.4.3.4). Catalysed by monoamine oxidase: ACMV_22140.
Pantetheine <=> Pantetheine 4'-phosphate. ATP + Pantetheine <=> ADP + Pantetheine 4'-phosphate (R02971, EC 2.7.1.33). Catalysed by type III pantothenate kinase: coaX.
UDP-N-acetylmuramoyl-L-alanine <=> UDP-N-acetylmuramate. ATP + UDP-N-acetylmuramate + L-Alanine <=> ADP + Orthophosphate + UDP-N-acetylmuramoyl-L-alanine (R03193, EC 6.3.2.8). Catalysed by UDP-N-acetylmuramate--alanine ligase: murC (ACMV_00880).
4-Trimethylammoniobutanal <=> 4-Trimethylammoniobutanoate. 4-Trimethylammoniobutanal + NAD+ + H2O <=> 4-Trimethylammoniobutanoate + NADH + H+ (R03283, EC 1.2.1.3). Catalysed by aldehyde dehydrogenase (NAD+): ACMV_12940.
2-Carboxy-2,5-dihydro-5-oxofuran-2-acetate <=> 3-Carboxy-cis,cis-muconate (R03307, EC 5.5.1.2). Catalysed by 3-carboxy-cis,cis-muconate cycloisomerase: pcaB (ACMV_28000), ACMV_30760.
3-Carboxy-cis,cis-muconate <=> 3,4-Dihydroxybenzoate. 3,4-Dihydroxybenzoate + Oxygen <=> 3-Carboxy-cis,cis-muconate (R01631, EC 1.13.11.3). Catalysed by protocatechuate 3,4-dioxygenase, alpha subunit: pcaG (ACMV_20890); protocatechuate 3,4-dioxygenase, beta subunit: pcaH (ACMV_20900).
2-Carboxy-2,5-dihydro-5-oxofuran-2-acetate <=> 2-Oxo-2,3-dihydrofuran-5-acetate. 2-Carboxy-2,5-dihydro-5-oxofuran-2-acetate <=> 2-Oxo-2,3-dihydrofuran-5-acetate + CO2 (R03470, EC 4.1.1.44). Catalysed by 4-carboxymuconolactone decarboxylase: ACMV_00280; 3-oxoadipate enol-lactonase / 4-carboxymuconolactone decarboxylase: pcaL.
Carbamate <=> Carbamoyl phosphate. ATP + Carbamate <=> ADP + Carbamoyl phosphate (R01395, EC 6.3.5.5). Catalysed by carbamoyl-phosphate synthase large subunit: carB; carbamoyl-phosphate synthase small subunit: carA.
D-Allose 6-phosphate <=> D-Allulose 6-phosphate (R09030, EC 5.3.1.6). Catalysed by ribose 5-phosphate isomerase B: rpiB.
L-Selenocysteine <=> L-Alanine + Hydrogen selenide. L-Selenocysteine + Reduced acceptor <=> Hydrogen selenide + L-Alanine + Acceptor (R03599, EC 4.4.1.16). Catalysed by cysteine desulfurase / selenocysteine lyase: sufS (ACMV_25230).
Aminoacetone <=> Methylglyoxal. Aminoacetone + H2O + Oxygen <=> Methylglyoxal + Ammonia + Hydrogen peroxide (R02529, EC 1.4.3.4). Catalysed by monoamine oxidase: ACMV_22140.
Phylloquinone <=> Phylloquinol. Phylloquinone + NADH + H+ <=> Phylloquinol + NAD+ (R03816, EC 1.6.5.2). Catalysed by NAD(P)H dehydrogenase (quinone): wrbA.
Glutaminyl-tRNA <=> L-Glutamyl-tRNA(Gln). Glutaminyl-tRNA + L-Glutamate + Orthophosphate + ADP <=> L-Glutamyl-tRNA(Gln) + L-Glutamine + ATP + H2O (R03905, EC 6.3.5.7). Catalysed by aspartyl-tRNA(Asn)/glutamyl-tRNA(Gln) amidotransferase subunit B: gatB (ACMV_10410); aspartyl-tRNA(Asn)/glutamyl-tRNA(Gln) amidotransferase subunit C: gatC (ACMV_10390).
2-Methylbut-2-enoyl-CoA <=> (S)-2-Methylbutanoyl-CoA. (S)-2-Methylbutanoyl-CoA + Acceptor <=> 2-Methylbut-2-enoyl-CoA + Reduced acceptor (R03172, EC 1.3.8.7). Catalysed by acyl-CoA dehydrogenase: ACMV_23580.
4-Carboxy-4-hydroxy-2-oxoadipate <=> (1E)-4-Oxobut-1-ene-1,2,4-tricarboxylate. 4-Carboxy-4-hydroxy-2-oxoadipate <=> (1E)-4-Oxobut-1-ene-1,2,4-tricarboxylate + H2O (R04478, EC 4.2.1.83). Catalysed by 4-oxalmesaconate hydratase: ligJ (ACMV_19660).
5-Hydroxyindoleacetaldehyde <=> 5-Hydroxyindoleacetate. 5-Hydroxyindoleacetaldehyde + NAD+ + H2O <=> 5-Hydroxyindoleacetate + H+ + NADH (R04903, EC 1.2.1.3). Catalysed by aldehyde dehydrogenase (NAD+): ACMV_12940.
5-Hydroxykynurenamine <=> 4,6-Dihydroxyquinoline. 5-Hydroxykynurenamine + H2O + Oxygen <=> 4,6-Dihydroxyquinoline + Ammonia + Hydrogen peroxide + H2O (R04908, EC 1.4.3.4). Catalysed by monoamine oxidase: ACMV_22140.
5-Hydroxykynurenamine <=> 5-Hydroxykynurenine. 5-Hydroxykynurenamine + CO2 <=> 5-Hydroxykynurenine (R04909, EC 4.1.1.28). Catalysed by aromatic-L-amino-acid/L-tryptophan decarboxylase: ACMV_29730.
L-Selenocystathionine <=> Selenohomocysteine. L-Selenocystathionine + H2O <=> Selenohomocysteine + Ammonia + Pyruvate (R04941, EC 4.4.1.13). Catalysed by cysteine-S-conjugate beta-lyase: metC.
Selenohomocysteine <=> L-Selenomethionine. Selenohomocysteine + 5-Methyltetrahydropteroyltri-L-glutamate <=> L-Selenomethionine + Tetrahydropteroyltri-L-glutamate (R09365, EC 2.1.1.13, 2.1.1.14). Catalysed by 5-methyltetrahydrofolate--homocysteine methyltransferase: metH; 5-methyltetrahydropteroyltriglutamate--homocysteine methyltransferase: metE.
L-Selenomethionine <=> Methaneselenol. L-Selenomethionine + H2O <=> Methaneselenol + Ammonia + 2-Oxobutanoate (R04770, EC 4.4.1.11). Catalysed by methionine-gamma-lyase: ACMV_23140.
L-Selenomethionine <=> Selenomethionyl-tRNA(Met). ATP + L-Selenomethionine + tRNA(Met) <=> AMP + Diphosphate + Selenomethionyl-tRNA(Met) (R04773, EC 6.1.1.10). Catalysed by methionyl-tRNA synthetase: metG (ACMV_09150).
Ethanol <=> Acetaldehyde. Ethanol + 2 Ferricytochrome c <=> 2 Ferrocytochrome c + Acetaldehyde + 2 H+ (R05198, EC 1.1.2.8). Catalysed by alcohol dehydrogenase (cytochrome c): ACMV_17860, ACMV_31290.
trans-3-Chloroacrylic acid <=> trans-3-Chloroallyl aldehyde. trans-3-Chloroallyl aldehyde + H2O <=> trans-3-Chloroacrylic acid + 2 H+ (R05237, EC 1.2.1.3). Catalysed by aldehyde dehydrogenase (NAD+): ACMV_12940.
trans-3-Chloroallyl aldehyde <=> trans-3-Chloro-2-propene-1-ol. trans-3-Chloro-2-propene-1-ol + NAD+ <=> trans-3-Chloroallyl aldehyde + NADH + H+ (R05233, EC 1.1.1.1). Catalysed by alcohol dehydrogenase, propanol-preferring: adh.
cis-3-Chloroacrylic acid <=> cis-3-Chloroallyl aldehyde. cis-3-Chloroallyl aldehyde + H2O <=> cis-3-Chloroacrylic acid + 2 H+ (R05238, EC 1.2.1.3). Catalysed by aldehyde dehydrogenase (NAD+): ACMV_12940.
cis-3-Chloroallyl aldehyde <=> cis-3-Chloro-2-propene-1-ol. cis-3-Chloro-2-propene-1-ol + NAD+ <=> cis-3-Chloroallyl aldehyde + NADH + H+ (R05234, EC 1.1.1.1). Catalysed by alcohol dehydrogenase, propanol-preferring: adh.
Chloroacetic acid <=> Chloroacetaldehyde. Chloroacetaldehyde + NAD+ + H2O <=> Chloroacetic acid + NADH + H+ (R05286, EC 1.2.1.3). Catalysed by aldehyde dehydrogenase (NAD+): ACMV_12940.
Chloroacetaldehyde <=> 2-Chloroethanol. 2-Chloroethanol + 2 Ferricytochrome c <=> Chloroacetaldehyde + 2 Ferrocytochrome c + 2 H+ (R05285, EC 1.1.2.8). Catalysed by alcohol dehydrogenase (cytochrome c): ACMV_17860, ACMV_31290.
Chloroacetic acid <=> Glycolate. Chloroacetic acid + H2O <=> Glycolate + Hydrochloric acid (R05287, EC 3.8.1.2). Catalysed by 2-haloacid dehalogenase: ACMV_15310.
Adipyl-CoA <=> 5-Carboxy-2-pentenoyl-CoA. Adipyl-CoA + FAD <=> 5-Carboxy-2-pentenoyl-CoA + FADH2 (R06943, EC 1.3.99.-). Catalysed by acyl-CoA dehydrogenase: ACMV_16020.
cis-2-Chloro-4-carboxymethylenebut-2-en-1,4-olide <=> 2-Chloromaleylacetate. cis-2-Chloro-4-carboxymethylenebut-2-en-1,4-olide + H2O <=> 2-Chloromaleylacetate (R05511, EC 3.1.1.45). Catalysed by carboxymethylenebutenolidase: ACMV_09870, ACMV_24290, ACMV_30450.
Cobalt-precorrin 3 <=> Cobalt-precorrin 4. Cobalt-precorrin 3 + S-Adenosyl-L-methionine <=> Cobalt-precorrin 4 + S-Adenosyl-L-homocysteine (R05809, EC 2.1.1.131). Catalysed by precorrin-3B C17-methyltransferase / cobalt-factor III methyltransferase: cobJ.
(R,R)-Tartaric acid <=> 2-Hydroxy-3-oxosuccinate. (R,R)-Tartaric acid + NAD+ <=> 2-Hydroxy-3-oxosuccinate + NADH + H+ (R06180, EC 1.1.1.93). Catalysed by tartrate dehydrogenase/decarboxylase / D-malate dehydrogenase: ACMV_02070.
4-Fluoromuconolactone <=> 2-Maleylacetate. 4-Fluoromuconolactone + H2O <=> 2-Maleylacetate + Hydrofluoric acid (R08121, EC 3.1.1.45). Catalysed by carboxymethylenebutenolidase: ACMV_09870, ACMV_24290, ACMV_30450.
Chlorophyll b <=> Chlorophyllide b. Chlorophyllide b + Phytyl diphosphate <=> Chlorophyll b + Diphosphate (R09067, EC 2.5.1.62). Catalysed by chlorophyll/bacteriochlorophyll a synthase: bchG.
1D-chiro-Inositol <=> 1-Keto-D-chiro-inositol. 1D-chiro-Inositol + NAD+ <=> 1-Keto-D-chiro-inositol + NADH + H+ (R09951, EC 1.1.1.369). Catalysed by myo-inositol 2-dehydrogenase / D-chiro-inositol 1-dehydrogenase: iolG, idhA.
1-Keto-D-chiro-inositol <=> 2,4,6/3,5-Pentahydroxycyclohexanone (R09952, EC 5.3.99.11). Catalysed by 2-keto-myo-inositol isomerase: iolI (ACMV_25510), iolI (ACMV_P1_01130).
Linamarin <=> Acetone cyanohydrin. Linamarin + H2O <=> Acetone cyanohydrin + beta-D-Glucose (R10040, EC 3.2.1.21). Catalysed by beta-glucosidase: ACMV_06430.
Propane <=> Propan-2-ol. Propane + NADH + H+ + Oxygen <=> Propan-2-ol + NAD+ + H2O (R10702, EC 1.14.13.227). Catalysed by propane 2-monooxygenase large subunit: prmA (ACMV_14280); propane 2-monooxygenase small subunit: prmC (ACMV_14260); propane monooxygenase reductase component: prmB (ACMV_14270); propane monooxygenase coupling protein: prmD (ACMV_14250).
Propan-2-ol <=> Acetone. Propan-2-ol + NAD+ <=> Acetone + NADH + H+ (R10703, EC 1.1.1.-). Catalysed by NAD+-dependent secondary alcohol dehydrogenase Adh1: adh (ACMV_29670).
(S)-2-Aminobutanoate <=> 2-Oxobutanoate. (S)-2-Aminobutanoate + 2-Oxoglutarate <=> 2-Oxobutanoate + L-Glutamate (R10991, EC 2.6.1.42). Catalysed by branched-chain amino acid aminotransferase: ACMV_10630.
(S)-2-Aminobutanoate <=> gamma-L-Glutamyl-L-2-aminobutyrate. ATP + L-Glutamate + (S)-2-Aminobutanoate <=> ADP + Orthophosphate + gamma-L-Glutamyl-L-2-aminobutyrate (R10993, EC 6.3.2.2). Catalysed by glutamate---cysteine ligase: ACMV_21160.
gamma-L-Glutamyl-L-2-aminobutyrate <=> Ophthalmate. ATP + gamma-L-Glutamyl-L-2-aminobutyrate + Glycine <=> ADP + Orthophosphate + Ophthalmate (R10994, EC 6.3.2.3). Catalysed by glutathione synthase: gshB.
Acyl-[acyl-carrier protein] <=> Acyl phosphate. Acyl-[acyl-carrier protein] + Orthophosphate <=> Acyl phosphate + Acyl-carrier protein (R12240, EC 2.3.1.274). Catalysed by phosphate acyltransferase: plsX (ACMV_02970).
Daidzin <=> Daidzein. Daidzin + H2O <=> Daidzein + beta-D-Glucose (R13051, EC 3.2.1.21). Catalysed by beta-glucosidase: ACMV_06430.
Acyl-[acyl-carrier protein] + Malonyl-[acyl-carrier protein] <=> 3-Oxoacyl-[acyl-carrier protein] + CO2 + Acyl-carrier protein (R02768, EC 2.3.1.179). Catalysed by 3-oxoacyl-[acyl-carrier-protein] synthase II: fabF.
Magnesium protoporphyrin monomethyl ester + S-Adenosyl-L-methionine + H2O <=> 13(1)-Hydroxy-magnesium-protoporphyrin IX 13-monomethyl ester + 5'-Deoxyadenosine + L-Methionine (R06268, EC 1.21.98.3). Catalysed by anaerobic magnesium-protoporphyrin IX monomethyl ester cyclase: bchE (ACMV_25330).
13(1)-Hydroxy-magnesium-protoporphyrin IX 13-monomethyl ester + S-Adenosyl-L-methionine <=> 13(1)-Oxo-magnesium-protoporphyrin IX 13-monomethyl ester + 5'-Deoxyadenosine + L-Methionine (R06269, EC 1.21.98.3). Catalysed by anaerobic magnesium-protoporphyrin IX monomethyl ester cyclase: bchE.
13(1)-Oxo-magnesium-protoporphyrin IX 13-monomethyl ester + S-Adenosyl-L-methionine <=> Divinylprotochlorophyllide + 5'-Deoxyadenosine + L-Methionine (R06270, EC 1.21.98.3). Catalysed by anaerobic magnesium-protoporphyrin IX monomethyl ester cyclase: bchE.

[Other genes on the map]
petB (ACMV_32880): ubiquinol-cytochrome c reductase cytochrome b subunit [K00412]
petC (ACMV_32890): ubiquinol-cytochrome c reductase cytochrome c1 subunit [K00413]
atpB (ACMV_04920): F-type H+-transporting ATPase subunit a [K02108]
atpF (ACMV_04890): F-type H+-transporting ATPase subunit b [K02109]
atpX (ACMV_04900): F-type H+-transporting ATPase subunit b [K02109]
atpA (ACMV_17230): F-type H+/Na+-transporting ATPase subunit alpha [K02111; EC 7.1.2.2, 7.2.2.1]
atpD (ACMV_17250): F-type H+/Na+-transporting ATPase subunit beta [K02112; EC 7.1.2.2, 7.2.2.1]
atpH (ACMV_17220): F-type H+-transporting ATPase subunit delta [K02113]
atpC (ACMV_17260): F-type H+-transporting ATPase subunit epsilon [K02114]
atpG (ACMV_17240): F-type H+-transporting ATPase subunit gamma [K02115]
ACMV_26310: cytochrome c oxidase subunit I [K02274; EC 7.1.1.9]
ACMV_26320: cytochrome c oxidase subunit II [K02275; EC 7.1.1.9]
cyoC (ACMV_07970): cytochrome o ubiquinol oxidase subunit III [K02299]
ftsI (ACMV_00810): cell division protein FtsI (penicillin-binding protein 3) [K03587; EC 3.4.16.4]
ftsI (ACMV_24960): cell division protein FtsI (penicillin-binding protein 3) [K03587; EC 3.4.16.4]
mrcA (ACMV_17310): penicillin-binding protein 1A [K05366; EC 2.4.99.28, 3.4.16.4]
ACMV_05720: putative penicillin-binding protein [K05515; EC 3.4.16.4]
ACMV_23450: cytochrome c [K08738]

The pathway described above: Metabolic pathways - Acidiphilium multivorum
KEGG pathway amv01100

[Modules complete in this genome]
Valine/isoleucine biosynthesis, pyruvate => valine / 2-oxobutanoate => isoleucine (M00019)
Serine biosynthesis, glycerate-3P => serine (M00020)
Cysteine biosynthesis, serine => cysteine (M00021)
Shikimate pathway, phosphoenolpyruvate + erythrose-4P => chorismate (M00022)
Tryptophan biosynthesis, chorismate => tryptophan (M00023)
Histidine biosynthesis, PRPP => histidine (M00026)
Ornithine biosynthesis, glutamate => ornithine (M00028)
De novo purine biosynthesis, PRPP + glutamine => IMP (M00048)
Adenine ribonucleotide biosynthesis, IMP => ADP,ATP (M00049)
Guanine ribonucleotide biosynthesis, IMP => GDP,GTP (M00050)
Pyrimidine ribonucleotide biosynthesis, UMP => UDP/UTP,CDP/CTP (M00052)
Polyamine biosynthesis, arginine => ornithine => putrescine (M00134)
Ectoine biosynthesis, aspartate => ectoine (M00033)
beta-Oxidation, acyl-CoA synthesis (M00086)
C1-unit interconversion, prokaryotes (M00140)
Histidine degradation, histidine => N-formiminoglutamate => glutamate (M00045)
NADH:quinone oxidoreductase, prokaryotes (M00144)
Succinate dehydrogenase, prokaryotes (M00149)
Citrate cycle, first carbon oxidation, oxaloacetate => 2-oxoglutarate (M00010)
Citrate cycle, second carbon oxidation, 2-oxoglutarate => oxaloacetate (M00011)
Glyoxylate cycle (M00012)
Glycolysis, core module involving three-carbon compounds (M00002)
Gluconeogenesis, oxaloacetate => fructose-6P (M00003)
Pentose phosphate pathway (Pentose phosphate cycle) (M00004)
PRPP biosynthesis, ribose-5P => PRPP (M00005)
Pentose phosphate pathway, oxidative phase, glucose-6P => ribulose-5P (M00006)
NAD biosynthesis, aspartate => quinolinate => NAD (M00115)
Glutathione biosynthesis, glutamate => glutathione (M00118)
Pentose phosphate pathway, non-oxidative phase, fructose-6P => ribose-5P (M00007)
Entner-Doudoroff pathway, glucose-6P => glyceraldehyde-3P + pyruvate (M00008)
Citrate cycle (TCA cycle, Krebs cycle) (M00009)
Proline biosynthesis, glutamate => proline (M00015)
Lysine biosynthesis, succinyl-DAP pathway, aspartate => lysine (M00016)
Threonine biosynthesis, aspartate => homoserine => threonine (M00018)
Coenzyme A biosynthesis, pantothenate => CoA (M00120)
Cobalamin biosynthesis, cobyrinate a,c-diamide => cobalamin (M00122)
Biotin biosynthesis, pimeloyl-ACP/CoA => biotin (M00123)
Lycopene biosynthesis, geranylgeranyl-PP => lycopene (M00097)
Assimilatory sulfate reduction, sulfate => H2S (M00176)
Cytochrome c oxidase, prokaryotes (M00155)
Betaine biosynthesis, choline => betaine (M00555)
Glycine cleavage system (M00621)
Assimilatory nitrate reduction, nitrate => ammonia (M00531)
Sulfur oxidation, SOX system, thiosulfate => sulfate (M00595)
Isoleucine biosynthesis, threonine => 2-oxobutanoate => isoleucine (M00570)
Phosphate acetyltransferase-acetate kinase pathway, acetyl-CoA => acetate (M00579)
Leucine biosynthesis, 2-oxoisovalerate => 2-oxoisocaproate (M00432)
Fatty acid biosynthesis, initiation (M00082)
Fatty acid biosynthesis, elongation (M00083)
Pyruvate oxidation, pyruvate => acetyl-CoA (M00307)
beta-Oxidation (M00087)
Phosphatidylcholine (PC) biosynthesis, PE => PC (M00091)
Phosphatidylethanolamine (PE) biosynthesis, PA => PS => PE (M00093)
Reductive pentose phosphate cycle (Calvin cycle) (M00165)
CAM (Crassulacean acid metabolism), light (M00169)
Arginine biosynthesis, ornithine => arginine (M00844)
dTDP-L-Rha biosynthesis, Glc-1P => dTDP-L-Rha (M00793)
Glycogen biosynthesis, glucose-1P => glycogen/starch (M00854)
Lipoic acid biosynthesis, plants and bacteria, octanoyl-ACP => dihydrolipoyl-E2/H (M00881)
Molybdenum cofactor biosynthesis, GTP => molybdenum cofactor (M00880)
Pyrimidine deoxyribonucleotide biosynthesis, UDP => dTTP (M00938)
Betaine degradation, bacteria, betaine => pyruvate (M00975)
Proline degradation, proline => glutamate (M00970)
Cobalamin biosynthesis, aerobic, uroporphyrinogen III => precorrin 2 => cobyrinate a,c-diamide (M00925)
UDP-GlcNAc biosynthesis, prokaryotes, Fru-6P => UDP-GlcNAc (M00909)
Pyridoxal phosphate biosynthesis, R5P + glyceraldehyde-3P + glutamine => pyridoxal-P (M00916)
UDP-MurNAc biosynthesis, Fru-6P => UDP-MurNAc (M00995)
PreQ1 biosynthesis, GTP => 7-Aminomethyl-7-deazaguanine (M00988)
Spirilloxanthin biosynthesis, bacteria, lycopene => spirilloxanthin (M01039)
UDP-GlcA/GalA biosynthesis, UDP-Glc => UDP-GlcA => UDP-GalA (M00999)
GDP-D-Rha4N biosynthesis, Fru-6P => GDP-D-Rha4N (M01006)
Methylcitrate cycle (M00982)
GDP-Man biosynthesis, Fru-6P => GDP-Man (M01000)
GDP-D-Rha biosynthesis, GDP-Man => GDP-D-Rha (M01018)

[Related pathways]
Glycolysis / Gluconeogenesis; Citrate cycle (TCA cycle); Pentose phosphate pathway; Pentose and glucuronate interconversions; Fructose and mannose metabolism; Galactose metabolism; Ascorbate and aldarate metabolism; Fatty acid biosynthesis; Fatty acid degradation; Ubiquinone and other terpenoid-quinone biosynthesis; Oxidative phosphorylation; Arginine biosynthesis; Purine metabolism; Pyrimidine metabolism; Alanine, aspartate and glutamate metabolism; Glycine, serine and threonine metabolism; Monobactam biosynthesis; Cysteine and methionine metabolism; Valine, leucine and isoleucine degradation; Valine, leucine and isoleucine biosynthesis; Lysine biosynthesis; Lysine degradation; Arginine and proline metabolism; Carbapenem biosynthesis; Histidine metabolism; Tyrosine metabolism; Phenylalanine metabolism; Chlorocyclohexane and chlorobenzene degradation; Benzoate degradation; Fluorobenzoate degradation; Furfural degradation; Tryptophan metabolism; Phenylalanine, tyrosine and tryptophan biosynthesis; Novobiocin biosynthesis; Phenazine biosynthesis; beta-Alanine metabolism; Taurine and hypotaurine metabolism; Phosphonate and phosphinate metabolism; Selenocompound metabolism; Cyanoamino acid metabolism; D-Amino acid metabolism; Glutathione metabolism; Starch and sucrose metabolism; Amino sugar and nucleotide sugar metabolism; Streptomycin biosynthesis; Polyketide sugar unit biosynthesis; Acarbose and validamycin biosynthesis; Lipopolysaccharide biosynthesis; O-Antigen nucleotide sugar biosynthesis; Exopolysaccharide biosynthesis; Peptidoglycan biosynthesis; Teichoic acid biosynthesis; Glycerolipid metabolism; Inositol phosphate metabolism; Glycerophospholipid metabolism; alpha-Linolenic acid metabolism; Pyruvate metabolism; Toluene degradation; Chloroalkane and chloroalkene degradation; Naphthalene degradation; Aminobenzoate degradation; Glyoxylate and dicarboxylate metabolism; Propanoate metabolism; Styrene degradation; Butanoate metabolism; C5-Branched dibasic acid metabolism; One carbon pool by folate; Methane metabolism; Carbon fixation by Calvin cycle; Other carbon fixation pathways; Thiamine metabolism; Riboflavin metabolism; Vitamin B6 metabolism; Nicotinate and nicotinamide metabolism; Pantothenate and CoA biosynthesis; Biotin metabolism; Lipoic acid metabolism; Folate biosynthesis; Atrazine degradation; Porphyrin metabolism; Terpenoid backbone biosynthesis; Limonene degradation; Carotenoid biosynthesis; Pinene, camphor and geraniol degradation; Sesquiterpenoid and triterpenoid biosynthesis; Nitrogen metabolism; Sulfur metabolism; Caprolactam degradation; Degradation of flavonoids; Biosynthesis of various plant secondary metabolites; Biosynthesis of unsaturated fatty acids
